Metabolic pathways - Oscillibacter valericigenes (part 1 of 5)
KEGG pathway ova01100
Organism: Oscillibacter valericigenes (Prokaryotes > Bacteria > Clostridia > Oscillibacter)
Genes are placed on KEGG's reference pathway by orthology. The organism may not use every step.
Class: Pathway map

[Fatty acid biosynthesis, elongation (module M00083, complete in this genome)]
Step 1: Acetyl-[acyl-carrier protein] + Malonyl-[acyl-carrier protein] <=> Acetoacetyl-[acp]. Acetyl-[acyl-carrier protein] + Malonyl-[acyl-carrier protein] <=> Acetoacetyl-[acp] + CO2 + Acyl-carrier protein (R04355, EC 2.3.1.179). Catalysed by 3-oxoacyl-[acyl-carrier-protein] synthase II: fabF (OBV_37330).
Step 2: Acetoacetyl-[acp] <=> (3R)-3-Hydroxybutanoyl-[acyl-carrier protein]. (3R)-3-Hydroxybutanoyl-[acyl-carrier protein] + NADP+ <=> Acetoacetyl-[acp] + NADPH + H+ (R04533, EC 1.1.1.100). Catalysed by 3-oxoacyl-[acyl-carrier protein] reductase: fabG (OBV_34500), fabG (OBV_37340), fabG (OBV_38060), fabG (OBV_40660).
Step 3: (3R)-3-Hydroxybutanoyl-[acyl-carrier protein] <=> But-2-enoyl-[acyl-carrier protein]. (3R)-3-Hydroxybutanoyl-[acyl-carrier protein] <=> But-2-enoyl-[acyl-carrier protein] + H2O (R04428, EC 4.2.1.59). Catalysed by 3-hydroxyacyl-[acyl-carrier-protein] dehydratase: fabZ (OBV_01100), fabZ (OBV_03750), fabZ (OBV_37320).
Step 4: But-2-enoyl-[acyl-carrier protein] <=> Butyryl-[acp]. Butyryl-[acp] + NAD+ <=> But-2-enoyl-[acyl-carrier protein] + NADH + H+ (R04429, EC 1.3.1.9). Catalysed by enoyl-[acyl-carrier protein] reductase II: fabK (OBV_37360).
Step 5: Butyryl-[acp] + Malonyl-[acyl-carrier protein] <=> 3-Oxohexanoyl-[acp]. Butyryl-[acp] + Malonyl-[acyl-carrier protein] <=> 3-Oxohexanoyl-[acp] + CO2 + Acyl-carrier protein (R04952, EC 2.3.1.179). Catalysed by 3-oxoacyl-[acyl-carrier-protein] synthase II: fabF.
Step 6: 3-Oxohexanoyl-[acp] <=> (3R)-3-Hydroxyhexanoyl-[acyl-carrier protein]. (3R)-3-Hydroxyhexanoyl-[acyl-carrier protein] + NADP+ <=> 3-Oxohexanoyl-[acp] + NADPH + H+ (R04953, EC 1.1.1.100). Catalysed by 3-oxoacyl-[acyl-carrier protein] reductase: fabG.
Step 7: (3R)-3-Hydroxyhexanoyl-[acyl-carrier protein] <=> trans-Hex-2-enoyl-[acp]. (3R)-3-Hydroxyhexanoyl-[acyl-carrier protein] <=> trans-Hex-2-enoyl-[acp] + H2O (R04954, EC 4.2.1.59). Catalysed by 3-hydroxyacyl-[acyl-carrier-protein] dehydratase: fabZ.
Step 8: trans-Hex-2-enoyl-[acp] <=> Hexanoyl-[acp]. Hexanoyl-[acp] + NAD+ <=> trans-Hex-2-enoyl-[acp] + NADH + H+ (R04955, EC 1.3.1.9). Catalysed by enoyl-[acyl-carrier protein] reductase II: fabK.
Step 9: Hexanoyl-[acp] + Malonyl-[acyl-carrier protein] <=> 3-Oxooctanoyl-[acp]. Hexanoyl-[acp] + Malonyl-[acyl-carrier protein] <=> 3-Oxooctanoyl-[acp] + CO2 + Acyl-carrier protein (R04957, EC 2.3.1.179). Catalysed by 3-oxoacyl-[acyl-carrier-protein] synthase II: fabF.
Step 10: 3-Oxooctanoyl-[acp] <=> (3R)-3-Hydroxyoctanoyl-[acyl-carrier protein]. (3R)-3-Hydroxyoctanoyl-[acyl-carrier protein] + NADP+ <=> 3-Oxooctanoyl-[acp] + NADPH + H+ (R04536, EC 1.1.1.100). Catalysed by 3-oxoacyl-[acyl-carrier protein] reductase: fabG.
Step 11: (3R)-3-Hydroxyoctanoyl-[acyl-carrier protein] <=> trans-Oct-2-enoyl-[acp]. (3R)-3-Hydroxyoctanoyl-[acyl-carrier protein] <=> trans-Oct-2-enoyl-[acp] + H2O (R04537, EC 4.2.1.59). Catalysed by 3-hydroxyacyl-[acyl-carrier-protein] dehydratase: fabZ.
Step 12: trans-Oct-2-enoyl-[acp] <=> Octanoyl-[acp]. Octanoyl-[acp] + NAD+ <=> trans-Oct-2-enoyl-[acp] + NADH + H+ (R04958, EC 1.3.1.9). Catalysed by enoyl-[acyl-carrier protein] reductase II: fabK.
Step 13: Octanoyl-[acp] + Malonyl-[acyl-carrier protein] <=> 3-Oxodecanoyl-[acp]. Octanoyl-[acp] + Malonyl-[acyl-carrier protein] <=> 3-Oxodecanoyl-[acp] + CO2 + Acyl-carrier protein (R04960, EC 2.3.1.179). Catalysed by 3-oxoacyl-[acyl-carrier-protein] synthase II: fabF.
Step 14: 3-Oxodecanoyl-[acp] <=> (3R)-3-Hydroxydecanoyl-[acyl-carrier protein]. (3R)-3-Hydroxydecanoyl-[acyl-carrier protein] + NADP+ <=> 3-Oxodecanoyl-[acp] + NADPH (R04534, EC 1.1.1.100). Catalysed by 3-oxoacyl-[acyl-carrier protein] reductase: fabG.
Step 15: (3R)-3-Hydroxydecanoyl-[acyl-carrier protein] <=> trans-Dec-2-enoyl-[acp]. (3R)-3-Hydroxydecanoyl-[acyl-carrier protein] <=> trans-Dec-2-enoyl-[acp] + H2O (R04535, EC 4.2.1.59). Catalysed by 3-hydroxyacyl-[acyl-carrier-protein] dehydratase: fabZ.
Step 16: trans-Dec-2-enoyl-[acp] <=> Decanoyl-[acp]. Decanoyl-[acp] + NAD+ <=> trans-Dec-2-enoyl-[acp] + NADH + H+ (R04961, EC 1.3.1.9). Catalysed by enoyl-[acyl-carrier protein] reductase II: fabK.
Step 17: Decanoyl-[acp] + Malonyl-[acyl-carrier protein] <=> 3-Oxododecanoyl-[acp]. Decanoyl-[acp] + Malonyl-[acyl-carrier protein] <=> 3-Oxododecanoyl-[acp] + CO2 + Acyl-carrier protein (R04963, EC 2.3.1.179). Catalysed by 3-oxoacyl-[acyl-carrier-protein] synthase II: fabF.
Step 18: 3-Oxododecanoyl-[acp] <=> (3R)-3-Hydroxydodecanoyl-[acyl-carrier protein]. (3R)-3-Hydroxydodecanoyl-[acyl-carrier protein] + NADP+ <=> 3-Oxododecanoyl-[acp] + NADPH + H+ (R04964, EC 1.1.1.100). Catalysed by 3-oxoacyl-[acyl-carrier protein] reductase: fabG.
Step 19: (3R)-3-Hydroxydodecanoyl-[acyl-carrier protein] <=> trans-Dodec-2-enoyl-[acp]. (3R)-3-Hydroxydodecanoyl-[acyl-carrier protein] <=> trans-Dodec-2-enoyl-[acp] + H2O (R04965, EC 4.2.1.59). Catalysed by 3-hydroxyacyl-[acyl-carrier-protein] dehydratase: fabZ.
Step 20: trans-Dodec-2-enoyl-[acp] <=> Dodecanoyl-[acyl-carrier protein]. Dodecanoyl-[acyl-carrier protein] + NAD+ <=> trans-Dodec-2-enoyl-[acp] + NADH + H+ (R04724, EC 1.3.1.9). Catalysed by enoyl-[acyl-carrier protein] reductase II: fabK.
Step 21: Dodecanoyl-[acyl-carrier protein] + Malonyl-[acyl-carrier protein] <=> 3-Oxotetradecanoyl-[acp]. Dodecanoyl-[acyl-carrier protein] + Malonyl-[acyl-carrier protein] <=> 3-Oxotetradecanoyl-[acp] + CO2 + Acyl-carrier protein (R04726, EC 2.3.1.179). Catalysed by 3-oxoacyl-[acyl-carrier-protein] synthase II: fabF.
Step 22: 3-Oxotetradecanoyl-[acp] <=> (3R)-3-Hydroxytetradecanoyl-[acyl-carrier protein]. (3R)-3-Hydroxytetradecanoyl-[acyl-carrier protein] + NADP+ <=> 3-Oxotetradecanoyl-[acp] + NADPH + H+ (R04566, EC 1.1.1.100). Catalysed by 3-oxoacyl-[acyl-carrier protein] reductase: fabG.
Step 23: (3R)-3-Hydroxytetradecanoyl-[acyl-carrier protein] <=> trans-Tetradec-2-enoyl-[acp]. (3R)-3-Hydroxytetradecanoyl-[acyl-carrier protein] <=> trans-Tetradec-2-enoyl-[acp] + H2O (R04568, EC 4.2.1.59). Catalysed by 3-hydroxyacyl-[acyl-carrier-protein] dehydratase: fabZ.
Step 24: trans-Tetradec-2-enoyl-[acp] <=> Tetradecanoyl-[acp]. Tetradecanoyl-[acp] + NAD+ <=> trans-Tetradec-2-enoyl-[acp] + NADH + H+ (R04966, EC 1.3.1.9). Catalysed by enoyl-[acyl-carrier protein] reductase II: fabK.
Step 25: Tetradecanoyl-[acp] + Malonyl-[acyl-carrier protein] <=> 3-Oxohexadecanoyl-[acp]. Tetradecanoyl-[acp] + Malonyl-[acyl-carrier protein] <=> 3-Oxohexadecanoyl-[acp] + CO2 + Acyl-carrier protein (R04968, EC 2.3.1.179). Catalysed by 3-oxoacyl-[acyl-carrier-protein] synthase II: fabF.
Step 26: 3-Oxohexadecanoyl-[acp] <=> (3R)-3-Hydroxypalmitoyl-[acyl-carrier protein]. (3R)-3-Hydroxypalmitoyl-[acyl-carrier protein] + NADP+ <=> 3-Oxohexadecanoyl-[acp] + NADPH + H+ (R04543, EC 1.1.1.100). Catalysed by 3-oxoacyl-[acyl-carrier protein] reductase: fabG.
Step 27: (3R)-3-Hydroxypalmitoyl-[acyl-carrier protein] <=> trans-Hexadec-2-enoyl-[acp]. (3R)-3-Hydroxypalmitoyl-[acyl-carrier protein] <=> trans-Hexadec-2-enoyl-[acp] + H2O (R04544, EC 4.2.1.59). Catalysed by 3-hydroxyacyl-[acyl-carrier-protein] dehydratase: fabZ.
Step 28: trans-Hexadec-2-enoyl-[acp] <=> Hexadecanoyl-[acp]. Hexadecanoyl-[acp] + NAD+ <=> trans-Hexadec-2-enoyl-[acp] + NADH + H+ (R04969, EC 1.3.1.9). Catalysed by enoyl-[acyl-carrier protein] reductase II: fabK.

[Histidine biosynthesis, PRPP => histidine (module M00026, complete in this genome)]
Step 1: 5-Phospho-alpha-D-ribose 1-diphosphate <=> 1-(5-Phospho-D-ribosyl)-ATP. 1-(5-Phospho-D-ribosyl)-ATP + Diphosphate <=> ATP + 5-Phospho-alpha-D-ribose 1-diphosphate (R01071, EC 2.4.2.17). Catalysed by ATP phosphoribosyltransferase: OBV_41970.
Step 2: 1-(5-Phospho-D-ribosyl)-ATP <=> Phosphoribosyl-AMP. 1-(5-Phospho-D-ribosyl)-ATP + H2O <=> Phosphoribosyl-AMP + Diphosphate (R04035, EC 3.6.1.31). Catalysed by phosphoribosyl-AMP cyclohydrolase / phosphoribosyl-ATP pyrophosphohydrolase: hisI_hisIE (OBV_42050).
Step 3: Phosphoribosyl-AMP <=> 5-(5-Phospho-D-ribosylaminoformimino)-1-(5-phosphoribosyl)-imidazole-4-carboxamide. Phosphoribosyl-AMP + H2O <=> 5-(5-Phospho-D-ribosylaminoformimino)-1-(5-phosphoribosyl)-imidazole-4-carboxamide (R04037, EC 3.5.4.19). Catalysed by phosphoribosyl-AMP cyclohydrolase / phosphoribosyl-ATP pyrophosphohydrolase: hisI_hisIE.
Step 4: 5-(5-Phospho-D-ribosylaminoformimino)-1-(5-phosphoribosyl)-imidazole-4-carboxamide <=> N-(5'-Phospho-D-1'-ribulosylformimino)-5-amino-1-(5''-phospho-D-ribosyl)-4-imidazolecarboxamide (R04640, EC 5.3.1.16). Catalysed by phosphoribosylformimino-5-aminoimidazole carboxamide ribotide isomerase: hisA (OBV_42020).
Step 5: N-(5'-Phospho-D-1'-ribulosylformimino)-5-amino-1-(5''-phospho-D-ribosyl)-4-imidazolecarboxamide <=> D-erythro-1-(Imidazol-4-yl)glycerol 3-phosphate. N-(5'-Phospho-D-1'-ribulosylformimino)-5-amino-1-(5''-phospho-D-ribosyl)-4-imidazolecarboxamide + L-Glutamine <=> D-erythro-1-(Imidazol-4-yl)glycerol 3-phosphate + 1-(5'-Phosphoribosyl)-5-amino-4-imidazolecarboxamide + L-Glutamate (R04558, EC 4.3.2.10). Catalysed by imidazole glycerol-phosphate synthase subunit HisF: hisF (OBV_42040); imidazole glycerol-phosphate synthase subunit HisH: hisH (OBV_42010).
Step 6: D-erythro-1-(Imidazol-4-yl)glycerol 3-phosphate <=> 3-(Imidazol-4-yl)-2-oxopropyl phosphate. D-erythro-1-(Imidazol-4-yl)glycerol 3-phosphate <=> 3-(Imidazol-4-yl)-2-oxopropyl phosphate + H2O (R03457, EC 4.2.1.19). Catalysed by imidazoleglycerol-phosphate dehydratase: hisB (OBV_42000).
Step 7: 3-(Imidazol-4-yl)-2-oxopropyl phosphate <=> L-Histidinol phosphate. L-Histidinol phosphate + 2-Oxoglutarate <=> 3-(Imidazol-4-yl)-2-oxopropyl phosphate + L-Glutamate (R03243, EC 2.6.1.9). Catalysed by histidinol-phosphate aminotransferase: hisC (OBV_41990).
Step 8: L-Histidinol phosphate <=> L-Histidinol. L-Histidinol phosphate + H2O <=> L-Histidinol + Orthophosphate (R03013, EC 3.1.3.15). Catalysed by histidinol-phosphatase (PHP family): OBV_00730, OBV_42060.
Step 9: L-Histidinol <=> L-Histidinal. L-Histidinol + NAD+ <=> L-Histidinal + NADH + H+ (R03012, EC 1.1.1.23). Catalysed by histidinol dehydrogenase: hisD (OBV_41980).
Step 10: L-Histidinal <=> L-Histidine. L-Histidinal + H2O + NAD+ <=> L-Histidine + NADH + H+ (R01163, EC 1.1.1.23). Catalysed by histidinol dehydrogenase: hisD.

[UDP-MurNAc biosynthesis, Fru-6P => UDP-MurNAc (module M00995, complete in this genome)]
Step 1: D-Fructose 6-phosphate <=> D-Glucosamine 6-phosphate. L-Glutamine + D-Fructose 6-phosphate <=> L-Glutamate + D-Glucosamine 6-phosphate (R00768, EC 2.6.1.16). Catalysed by glutamine---fructose-6-phosphate transaminase (isomerizing): OBV_02130, glmS (OBV_19530), OBV_34600, OBV_34760.
Step 2: D-Glucosamine 6-phosphate <=> alpha-D-Glucosamine 1-phosphate. alpha-D-Glucosamine 1-phosphate <=> D-Glucosamine 6-phosphate (R02060, EC 5.4.2.10). Catalysed by phosphoglucosamine mutase: glmM (OBV_22090).
Step 3: alpha-D-Glucosamine 1-phosphate <=> N-Acetyl-alpha-D-glucosamine 1-phosphate. Acetyl-CoA + alpha-D-Glucosamine 1-phosphate <=> CoA + N-Acetyl-alpha-D-glucosamine 1-phosphate (R05332, EC 2.3.1.157). Catalysed by bifunctional UDP-N-acetylglucosamine pyrophosphorylase / glucosamine-1-phosphate N-acetyltransferase: OBV_02970.
Step 4: N-Acetyl-alpha-D-glucosamine 1-phosphate <=> UDP-N-acetyl-alpha-D-glucosamine. UTP + N-Acetyl-alpha-D-glucosamine 1-phosphate <=> Diphosphate + UDP-N-acetyl-alpha-D-glucosamine (R00416, EC 2.7.7.23). Catalysed by bifunctional UDP-N-acetylglucosamine pyrophosphorylase / glucosamine-1-phosphate N-acetyltransferase: OBV_02970.
Step 5: UDP-N-acetyl-alpha-D-glucosamine <=> UDP-N-acetyl-3-(1-carboxyvinyl)-D-glucosamine. Phosphoenolpyruvate + UDP-N-acetyl-alpha-D-glucosamine <=> UDP-N-acetyl-3-(1-carboxyvinyl)-D-glucosamine + Orthophosphate (R00660, EC 2.5.1.7). Catalysed by UDP-N-acetylglucosamine 1-carboxyvinyltransferase: OBV_15460, murA (OBV_18410).
Step 6: UDP-N-acetyl-3-(1-carboxyvinyl)-D-glucosamine <=> UDP-N-acetylmuramate. UDP-N-acetylmuramate + NAD+ <=> UDP-N-acetyl-3-(1-carboxyvinyl)-D-glucosamine + NADH + H+ (R03191, EC 1.3.1.98). Catalysed by UDP-N-acetylmuramate dehydrogenase: murB (OBV_20800). Alternatively: UDP-N-acetylmuramate + NADP+ <=> UDP-N-acetyl-3-(1-carboxyvinyl)-D-glucosamine + NADPH + H+ (R03192, EC 1.3.1.98). Catalysed by UDP-N-acetylmuramate dehydrogenase: murB.

[Tryptophan biosynthesis, chorismate => tryptophan (module M00023, complete in this genome)]
Step 1: Chorismate <=> Anthranilate. Chorismate + Ammonia <=> Anthranilate + Pyruvate + H2O (R00985, EC 4.1.3.27). Catalysed by anthranilate synthase component I: trpE (OBV_43840); anthranilate synthase component II: trpG (OBV_43850). Alternatively: Chorismate + L-Glutamine <=> Anthranilate + Pyruvate + L-Glutamate (R00986, EC 4.1.3.27). Catalysed by anthranilate synthase component I: trpE; anthranilate synthase component II: trpG.
Step 2: Anthranilate <=> N-(5-Phospho-D-ribosyl)anthranilate. N-(5-Phospho-D-ribosyl)anthranilate + Diphosphate <=> Anthranilate + 5-Phospho-alpha-D-ribose 1-diphosphate (R01073, EC 2.4.2.18). Catalysed by anthranilate phosphoribosyltransferase: trpD (OBV_43860).
Step 3: N-(5-Phospho-D-ribosyl)anthranilate <=> 1-(2-Carboxyphenylamino)-1-deoxy-D-ribulose 5-phosphate (R03509, EC 5.3.1.24). Catalysed by phosphoribosylanthranilate isomerase: trpF (OBV_43880).
Step 4: 1-(2-Carboxyphenylamino)-1-deoxy-D-ribulose 5-phosphate <=> Indoleglycerol phosphate. 1-(2-Carboxyphenylamino)-1-deoxy-D-ribulose 5-phosphate <=> Indoleglycerol phosphate + CO2 + H2O (R03508, EC 4.1.1.48). Catalysed by indole-3-glycerol phosphate synthase: trpC (OBV_43870).
Step 5: Indoleglycerol phosphate <=> L-Tryptophan. L-Serine + Indoleglycerol phosphate <=> L-Tryptophan + D-Glyceraldehyde 3-phosphate + H2O (R02722, EC 4.2.1.20). Catalysed by tryptophan synthase alpha chain: trpA (OBV_11230); tryptophan synthase beta chain: trpB (OBV_11220).

[Ornithine biosynthesis, glutamate => ornithine (module M00028, complete in this genome)]
Step 1: L-Glutamate <=> N-Acetyl-L-glutamate. Acetyl-CoA + L-Glutamate <=> CoA + N-Acetyl-L-glutamate (R00259, EC 2.3.1.1). Catalysed by glutamate N-acetyltransferase / amino-acid N-acetyltransferase: argJ (OBV_33210), argJ (OBV_37590).
Step 2: N-Acetyl-L-glutamate <=> N-Acetyl-L-glutamate 5-phosphate. ATP + N-Acetyl-L-glutamate <=> ADP + N-Acetyl-L-glutamate 5-phosphate (R02649, EC 2.7.2.8). Catalysed by acetylglutamate kinase: argB (OBV_33200), argB (OBV_37570).
Step 3: N-Acetyl-L-glutamate 5-phosphate <=> N-Acetyl-L-glutamate 5-semialdehyde. N-Acetyl-L-glutamate 5-semialdehyde + Orthophosphate + NADP+ <=> N-Acetyl-L-glutamate 5-phosphate + NADPH + H+ (R03443, EC 1.2.1.38). Catalysed by N-acetyl-gamma-glutamyl-phosphate reductase: argC (OBV_33220), argC (OBV_37600).
Step 4: N-Acetyl-L-glutamate 5-semialdehyde <=> N-Acetylornithine. N-Acetylornithine + 2-Oxoglutarate <=> N-Acetyl-L-glutamate 5-semialdehyde + L-Glutamate (R02283, EC 2.6.1.11). Catalysed by acetylornithine/N-succinyldiaminopimelate aminotransferase: argD (OBV_33190), argD (OBV_37560).
Step 5: N-Acetylornithine <=> L-Ornithine. N-Acetylornithine + H2O <=> Acetate + L-Ornithine (R00669, EC 3.5.1.16). Catalysed by acetylornithine deacetylase: argE (OBV_11650). Alternatively: N-Acetylornithine + L-Glutamate <=> L-Ornithine + N-Acetyl-L-glutamate (R02282, EC 2.3.1.35). Catalysed by glutamate N-acetyltransferase / amino-acid N-acetyltransferase: argJ.

[De novo pyrimidine biosynthesis, glutamine (+ PRPP) => UMP (module M00051, complete in this genome)]
Step 1: L-Glutamine <=> Carbamoyl phosphate. 2 ATP + L-Glutamine + HCO3- + H2O <=> 2 ADP + Orthophosphate + L-Glutamate + Carbamoyl phosphate (R00575, EC 6.3.5.5). Catalysed by carbamoyl-phosphate synthase large subunit: OBV_45790; carbamoyl-phosphate synthase small subunit: carA (OBV_45800).
Step 2: Carbamoyl phosphate <=> N-Carbamoyl-L-aspartate. Carbamoyl phosphate + L-Aspartate <=> Orthophosphate + N-Carbamoyl-L-aspartate (R01397, EC 2.1.3.2). Catalysed by aspartate carbamoyltransferase catalytic subunit: pyrB (OBV_06620); aspartate carbamoyltransferase regulatory subunit: pyrI (OBV_06610).
Step 3: N-Carbamoyl-L-aspartate <=> (S)-Dihydroorotate. (S)-Dihydroorotate + H2O <=> N-Carbamoyl-L-aspartate (R01993, EC 3.5.2.3). Catalysed by dihydroorotase: pyrC (OBV_06670), OBV_45180.
Step 4: (S)-Dihydroorotate <=> Orotate. (S)-Dihydroorotate + NAD+ <=> Orotate + H+ + NADH (R01869, EC 1.3.1.14). Catalysed by dihydroorotate dehydrogenase electron transfer subunit: pyrK (OBV_06660); dihydroorotate dehydrogenase (NAD+) catalytic subunit: pyrD (OBV_06650).
Step 5: Orotate + 5-Phospho-alpha-D-ribose 1-diphosphate <=> Orotidine 5'-phosphate. Orotidine 5'-phosphate + Diphosphate <=> Orotate + 5-Phospho-alpha-D-ribose 1-diphosphate (R01870, EC 2.4.2.10). Catalysed by orotate phosphoribosyltransferase: pyrE (OBV_06630).
Step 6: Orotidine 5'-phosphate <=> UMP. Orotidine 5'-phosphate <=> UMP + CO2 (R00965, EC 4.1.1.23). Catalysed by orotidine-5'-phosphate decarboxylase: pyrF (OBV_06640).

[Adenine ribonucleotide degradation, AMP => Urate (module M00958, complete in this genome)]
Step 1: AMP <=> IMP. Reaction R00181. No gene is listed for this step.
Step 2: IMP <=> Inosine. IMP + H2O <=> Inosine + Orthophosphate (R01126, EC 3.1.3.5). Catalysed by 5'-nucleotidase: nagD (OBV_04120); 5'-nucleotidase / UDP-sugar diphosphatase: OBV_26790.
Step 3: From the substrate of step 1: AMP <=> Adenosine. AMP + H2O <=> Adenosine + Orthophosphate (R00183, EC 3.1.3.5). Catalysed by 5'-nucleotidase: nagD; 5'-nucleotidase / UDP-sugar diphosphatase: OBV_26790.
Step 4: Adenosine <=> Inosine. Adenosine + H2O <=> Inosine + Ammonia (R01560, EC 3.5.4.4). Catalysed by purine-nucleoside/S-methyl-5'-thioadenosine phosphorylase / adenosine deaminase: OBV_13860.
Step 5: Inosine <=> Hypoxanthine. Inosine + Orthophosphate <=> Hypoxanthine + alpha-D-Ribose 1-phosphate (R01863, EC 2.4.2.1). Catalysed by purine-nucleoside phosphorylase: deoD (OBV_35900), deoD (OBV_37640); purine-nucleoside/S-methyl-5'-thioadenosine phosphorylase / adenosine deaminase: OBV_13860.
Step 6: Hypoxanthine <=> Xanthine. Hypoxanthine + NAD+ + H2O <=> Xanthine + NADH + H+ (R01768, EC 1.17.1.4). Catalysed by xanthine dehydrogenase molybdenum-binding subunit: xdhA (OBV_17260); xanthine dehydrogenase FAD-binding subunit: OBV_12070, xdhB (OBV_17270); xanthine dehydrogenase iron-sulfur-binding subunit: xdhC (OBV_17280).
Step 7: Xanthine <=> Urate. Xanthine + NAD+ + H2O <=> Urate + NADH + H+ (R02103, EC 1.17.1.4). Catalysed by xanthine dehydrogenase molybdenum-binding subunit: xdhA; xanthine dehydrogenase FAD-binding subunit: OBV_12070, xdhB; xanthine dehydrogenase iron-sulfur-binding subunit: xdhC.

[Polyamine biosynthesis, arginine => agmatine => putrescine => spermidine (module M00133, complete in this genome)]
Step 1: L-Arginine <=> Agmatine. L-Arginine <=> Agmatine + CO2 (R00566, EC 4.1.1.19). Catalysed by arginine decarboxylase: speA (OBV_12650).
Step 2: Agmatine <=> Putrescine. Agmatine + H2O <=> Putrescine + Urea (R01157, EC 3.5.3.11). Catalysed by agmatinase: sepB (OBV_12340), sepB (OBV_12670).
Step 3: New starting compound: S-Adenosyl-L-methionine <=> S-Adenosylmethioninamine. S-Adenosyl-L-methionine + H+ <=> S-Adenosylmethioninamine + CO2 (R00178, EC 4.1.1.50). Catalysed by S-adenosylmethionine decarboxylase: speD (OBV_12640).
Step 4: S-Adenosylmethioninamine + Putrescine <=> Spermidine. S-Adenosylmethioninamine + Putrescine <=> 5'-Methylthioadenosine + Spermidine (R01920, EC 2.5.1.16). Catalysed by spermidine synthase: speE (OBV_12660).

[C1-unit interconversion, prokaryotes (module M00140, complete in this genome)]
Step 1: Tetrahydrofolate <=> 5,10-Methylenetetrahydrofolate. 5,10-Methylenetetrahydrofolate + Glycine + H2O <=> Tetrahydrofolate + L-Serine (R00945, EC 2.1.2.1). Catalysed by glycine hydroxymethyltransferase: glyA (OBV_15680), glyA (OBV_16360).
Step 2: 5,10-Methylenetetrahydrofolate <=> 5,10-Methenyltetrahydrofolate. 5,10-Methylenetetrahydrofolate + NADP+ <=> 5,10-Methenyltetrahydrofolate + NADPH (R01220, EC 1.5.1.5). Catalysed by methylenetetrahydrofolate dehydrogenase (NADP+) / methenyltetrahydrofolate cyclohydrolase: folD (OBV_13520), folD (OBV_16300).
Step 3: 5,10-Methenyltetrahydrofolate <=> 10-Formyltetrahydrofolate. 5,10-Methenyltetrahydrofolate + H2O <=> 10-Formyltetrahydrofolate + H+ (R01655, EC 3.5.4.9). Catalysed by methylenetetrahydrofolate dehydrogenase (NADP+) / methenyltetrahydrofolate cyclohydrolase: folD; methenyltetrahydrofolate cyclohydrolase: OBV_12240, fchA (OBV_13510), fchA (OBV_16310).
Step 4: 10-Formyltetrahydrofolate <=> Tetrahydrofolate. Tetrahydrofolate + Formate + ATP <=> ADP + Orthophosphate + 10-Formyltetrahydrofolate (R00943, EC 6.3.4.3). Catalysed by formate--tetrahydrofolate ligase: fhs (OBV_12260), fhs (OBV_16320).

[Histidine degradation, histidine => N-formiminoglutamate => glutamate (module M00045, complete in this genome)]
Step 1: L-Histidine <=> Urocanate. L-Histidine <=> Urocanate + Ammonia (R01168, EC 4.3.1.3). Catalysed by histidine ammonia-lyase: hutH (OBV_26560).
Step 2: Urocanate <=> 4-Imidazolone-5-propanoate. 4-Imidazolone-5-propanoate <=> Urocanate + H2O (R02914, EC 4.2.1.49). Catalysed by urocanate hydratase: hutU (OBV_12320).
Step 3: 4-Imidazolone-5-propanoate <=> N-Formimino-L-glutamate. 4-Imidazolone-5-propanoate + H2O <=> N-Formimino-L-glutamate (R02288, EC 3.5.2.7). Catalysed by imidazolonepropionase: hutI (OBV_12310).
Step 4: N-Formimino-L-glutamate <=> N-Formyl-L-glutamate. Reaction R02286. No gene is listed for this step.
Step 5: N-Formyl-L-glutamate <=> L-Glutamate. Reaction R00525. No gene is listed for this step.
  Alternative to steps 4-5: N-Formimino-L-glutamate <=> L-Glutamate. 5-Formiminotetrahydrofolate + L-Glutamate <=> Tetrahydrofolate + N-Formimino-L-glutamate (R02287, EC 2.1.2.5). Catalysed by glutamate formiminotransferase / 5-formyltetrahydrofolate cyclo-ligase: OBV_12230, OBV_12330.

[Glycine cleavage system (module M00621, complete in this genome)]
Step 1: Glycine + Lipoylprotein <=> [Protein]-S8-aminomethyldihydrolipoyllysine + CO2 (R03425, EC 1.4.4.2). Catalysed by glycine cleavage system P protein (glycine dehydrogenase) subunit 1: OBV_04740, gcvPA (OBV_38940); glycine cleavage system P protein (glycine dehydrogenase) subunit 2: OBV_04750, OBV_38930.
Step 2: [Protein]-S8-aminomethyldihydrolipoyllysine + Tetrahydrofolate <=> Dihydrolipoylprotein + 5,10-Methylenetetrahydrofolate + Ammonia (R04125, EC 2.1.2.10). Catalysed by glycine cleavage system T protein (aminomethyltransferase): OBV_38960.
Step 3: Dihydrolipoylprotein <=> Lipoylprotein. Dihydrolipoylprotein + NAD+ <=> Lipoylprotein + NADH + H+ (R03815, EC 1.8.1.4). Catalysed by dihydrolipoyl dehydrogenase: acoL (OBV_21380), lpd (OBV_26990), lpd (OBV_38920).
Step 4: From the substrate of step 2: Glycine + Tetrahydrofolate <=> Ammonia + 5,10-Methylenetetrahydrofolate. Glycine + Tetrahydrofolate + NAD+ <=> 5,10-Methylenetetrahydrofolate + Ammonia + CO2 + NADH + H+ (R01221, EC 1.4.1.27). Catalysed by glycine cleavage system P protein (glycine dehydrogenase) subunit 1: OBV_04740, gcvPA; glycine cleavage system P protein (glycine dehydrogenase) subunit 2: OBV_04750, OBV_38930; dihydrolipoyl dehydrogenase: acoL, lpd; glycine cleavage system T protein (aminomethyltransferase): OBV_38960; glycine cleavage system H protein: gcvH (OBV_38950).

[Leucine biosynthesis, 2-oxoisovalerate => 2-oxoisocaproate (module M00432, complete in this genome)]
Step 1: 3-Methyl-2-oxobutanoic acid + Acetyl-CoA <=> alpha-Isopropylmalate. alpha-Isopropylmalate + CoA <=> Acetyl-CoA + 3-Methyl-2-oxobutanoic acid + H2O (R01213, EC 2.3.3.13). Catalysed by 2-isopropylmalate synthase: leuA (OBV_43920).
Step 2: alpha-Isopropylmalate => (2R,3S)-3-Isopropylmalate. alpha-Isopropylmalate <=> 2-Isopropylmaleate + H2O (R03968, EC 4.2.1.33). Catalysed by 3-isopropylmalate/(R)-2-methylmalate dehydratase large subunit: leuC (OBV_43910); 3-isopropylmalate/(R)-2-methylmalate dehydratase small subunit: leuD (OBV_43900). Then: (2R,3S)-3-Isopropylmalate <=> 2-Isopropylmaleate + H2O (R04001, EC 4.2.1.33). Catalysed by 3-isopropylmalate/(R)-2-methylmalate dehydratase large subunit: leuC; 3-isopropylmalate/(R)-2-methylmalate dehydratase small subunit: leuD.
Step 3: (2R,3S)-3-Isopropylmalate <=> 4-Methyl-2-oxopentanoate. (2R,3S)-3-Isopropylmalate + NAD+ <=> (2S)-2-Isopropyl-3-oxosuccinate + NADH + H+ (R04426, EC 1.1.1.85). Catalysed by 3-isopropylmalate dehydrogenase: leuB (OBV_43890). Then: 4-Methyl-2-oxopentanoate + CO2 <=> (2S)-2-Isopropyl-3-oxosuccinate (R01652). Non-enzymatic.

[Fatty acid biosynthesis, initiation (module M00082, complete in this genome)]
Step 1: Acetyl-CoA <=> Malonyl-CoA. ATP + Acetyl-CoA + HCO3- <=> ADP + Orthophosphate + Malonyl-CoA (R00742, EC 6.4.1.2). Catalysed by acetyl-CoA carboxylase, biotin carboxylase subunit: accC (OBV_37400); acetyl-CoA carboxylase carboxyl transferase subunit alpha: accA (OBV_37380); acetyl-CoA carboxylase carboxyl transferase subunit beta: accD (OBV_37390); acetyl-CoA carboxylase biotin carboxyl carrier protein: accB (OBV_37410).
Step 2: Malonyl-CoA <=> Malonyl-[acyl-carrier protein]. Malonyl-CoA + Acyl-carrier protein <=> CoA + Malonyl-[acyl-carrier protein] (R01626, EC 2.3.1.39). Catalysed by [acyl-carrier-protein] S-malonyltransferase: fabD (OBV_37350).
Step 3: From the substrate of step 1: Acetyl-CoA <=> Acetyl-[acyl-carrier protein]. Reaction R01624. No gene is listed for this step.
Step 4: Acetyl-[acyl-carrier protein] + Malonyl-[acyl-carrier protein] <=> Acetoacetyl-[acp]. Reaction R04355 (fabF), as in step 1 of module M00083.
  Alternative to steps 3-4: Acetyl-CoA + Malonyl-[acyl-carrier protein] <=> Acetoacetyl-[acp]. Acetyl-CoA + Malonyl-[acyl-carrier protein] <=> Acetoacetyl-[acp] + CoA + CO2 (R10707, EC 2.3.1.180). Catalysed by 3-oxoacyl-[acyl-carrier-protein] synthase III: fabH (OBV_37370).

[Pyruvate oxidation, pyruvate => acetyl-CoA (module M00307, complete in this genome)]
Step 1: Pyruvate + Thiamin diphosphate => 2-(alpha-Hydroxyethyl)thiamine diphosphate. Pyruvate + Thiamin diphosphate <=> 2-(alpha-Hydroxyethyl)thiamine diphosphate + CO2 (R00014, EC 2.2.1.6). Catalysed by acetolactate synthase I/II/III large subunit: ilvB (OBV_15910), ilvB (OBV_35520).
Step 2: 2-(alpha-Hydroxyethyl)thiamine diphosphate + Enzyme N6-(lipoyl)lysine => [Dihydrolipoyllysine-residue acetyltransferase] S-acetyldihydrolipoyllysine + Thiamin diphosphate. Reaction R03270. No gene is listed for this step.
Step 3: [Dihydrolipoyllysine-residue acetyltransferase] S-acetyldihydrolipoyllysine => Acetyl-CoA + Enzyme N6-(dihydrolipoyl)lysine. Acetyl-CoA + Enzyme N6-(dihydrolipoyl)lysine <=> CoA + [Dihydrolipoyllysine-residue acetyltransferase] S-acetyldihydrolipoyllysine (R02569, EC 2.3.1.12). Catalysed by pyruvate dehydrogenase E2 component (dihydrolipoyllysine-residue acetyltransferase): acoC (OBV_21370), pdhC (OBV_26970).
  Alternative to steps 1-3: Pyruvate <=> Acetyl-CoA. Pyruvate + CoA + NAD+ <=> Acetyl-CoA + CO2 + NADH + H+ (R00209, EC 1.2.1.104). Catalysed by dihydrolipoyl dehydrogenase: acoL, lpd; pyruvate dehydrogenase E2 component (dihydrolipoyllysine-residue acetyltransferase): acoC, pdhC. Alternatively: 2 Reduced ferredoxin + Acetyl-CoA + CO2 + 2 H+ <=> 2 Oxidized ferredoxin + Pyruvate + CoA (R01196, EC 1.2.7.1, 1.2.7.11). Catalysed by pyruvate ferredoxin oxidoreductase alpha subunit: porA (OBV_04870), porA (OBV_13490); pyruvate ferredoxin oxidoreductase beta subunit: porB (OBV_04880), porB (OBV_13500); pyruvate ferredoxin oxidoreductase delta subunit: porD (OBV_04860), porD (OBV_13480); pyruvate ferredoxin oxidoreductase gamma subunit: porC (OBV_04850), porC (OBV_13470); 2-oxoglutarate/2-oxoacid ferredoxin oxidoreductase subunit alpha: vorA (OBV_38010); 2-oxoglutarate/2-oxoacid ferredoxin oxidoreductase subunit beta: vorB (OBV_38020); pyruvate-ferredoxin/flavodoxin oxidoreductase: OBV_01090, OBV_03740, OBV_28860, OBV_35340, OBV_45490. Alternatively: Pyruvate + CoA + Oxidized flavodoxin <=> Acetyl-CoA + CO2 + Reduced flavodoxin (R10866, EC 1.2.8.1). Catalysed by pyruvate-ferredoxin/flavodoxin oxidoreductase: OBV_01090, OBV_03740, OBV_28860, OBV_35340, OBV_45490.
Step 4: Enzyme N6-(dihydrolipoyl)lysine <=> Enzyme N6-(lipoyl)lysine. Enzyme N6-(dihydrolipoyl)lysine + NAD+ <=> Enzyme N6-(lipoyl)lysine + NADH + H+ (R07618, EC 1.8.1.4). Catalysed by dihydrolipoyl dehydrogenase: acoL, lpd.

[Guanine ribonucleotide degradation, GMP => Urate (module M00959, complete in this genome)]
Step 1: GMP <=> Guanosine. GMP + H2O <=> Guanosine + Orthophosphate (R01227, EC 3.1.3.5). Catalysed by 5'-nucleotidase: nagD; 5'-nucleotidase / UDP-sugar diphosphatase: OBV_26790.
Step 2: Guanosine <=> Guanine. Guanosine + Orthophosphate <=> Guanine + alpha-D-Ribose 1-phosphate (R02147, EC 2.4.2.1). Catalysed by purine-nucleoside phosphorylase: deoD; purine-nucleoside/S-methyl-5'-thioadenosine phosphorylase / adenosine deaminase: OBV_13860.
Step 3: Guanine <=> Xanthine. Guanine + H2O <=> Xanthine + Ammonia (R01676, EC 3.5.4.3). Catalysed by guanine deaminase: OBV_45420.
Step 4: Xanthine <=> Urate. Reaction R02103 (xdhA, OBV_12070, xdhB, xdhC), as in step 7 of module M00958.

[Thiamine salvage pathway, HMP/HET => TMP (module M00899, complete in this genome)]
Step 1: 5-(2-Hydroxyethyl)-4-methylthiazole <=> 4-Methyl-5-(2-phosphooxyethyl)thiazole. ATP + 5-(2-Hydroxyethyl)-4-methylthiazole <=> ADP + 4-Methyl-5-(2-phosphooxyethyl)thiazole (R04448, EC 2.7.1.50). Catalysed by hydroxyethylthiazole kinase: thiM (OBV_15760).
Step 2: New starting compound: 4-Amino-5-hydroxymethyl-2-methylpyrimidine <=> 4-Amino-2-methyl-5-(phosphooxymethyl)pyrimidine. ATP + 4-Amino-5-hydroxymethyl-2-methylpyrimidine <=> ADP + 4-Amino-2-methyl-5-(phosphooxymethyl)pyrimidine (R03471, EC 2.7.1.49). Catalysed by hydroxymethylpyrimidine/phosphomethylpyrimidine kinase: thiD (OBV_15720), thiD (OBV_30930).
